Organism: Saccharomyces cerevisiae
Category: Metabolite Pathway / Metabolic

Summary:
The biosynthesis of cardiolipin (CL) begins in the endoplasmic reticulum. Glycerone phosphate interacts with an NADPH resulting in the release of NADP and glycerol 3-phosphate. Glycerol 3-phosphate reacts with glycerol-3-phosphate O-acyltransferase resulting in the release of 1-acyl-sn-glycerol 3-phosphate (lysophosphatidic acid or LysoPA). The resulting compound reacts with an acyl-CoA via lysophosphatidate acyltransferase, resulting in the release of a phosphatidic acid (PA or 1,2-diacyl-sn-glycerol 3-phosphate). Phosphatidic acid is transported to the mitochondrial outer membrane. Once in, it gets transported into the mitochondrial inner membrane. The phosphatidic acid reacts with cytidine triphosphate through a phosphatidate cytidyltransferase resulting in the release of a CDP-diacylglycerol (CDP-DG). The resulting compound reacts with a glycerol 3-phosphate through a CDP-diacylglycerol-glycerol-3-phosphate 3-phosphatidyltransferase resulting in the release of cytidine monophosphate and phosphatidylglycerophosphate (PGP). PGP reacts with phosphatidylglycerophosphatase GEP4 resulting in the release of phosphatidylglycerol (PG). PG reacts with a CDP-DG through a cardiolipin synthase resulting in the release of CL and cytidine monophosphate. Cardiolipin remodelling begins with the removal of an acyl chain to form 1-monolysocardiolipin (1-MLCL) via the lipase Cld1p. This is followed by the enzyme Taz1p transferring an acyl chain from a phospholipid (e.g. phosphatidylcholine) to reform cardiolipin.

Proteins:
Glycerol-3-phosphate O-acyltransferase 2 (GPT2, P36148); Glycerol-3-phosphate O-acyltransferase 1 (SCT1, P32784); acyl-CoA:lyso-phospholipid acyltransferase (ALE1, Q08548); Probable 1-acyl-sn-glycerol-3-phosphate acyltransferase (SLC1, P33333); Lipase 4 (TGL4, P36165); Lysophosphatidic acid:oleoyl-CoA acyltransferase 1 (LOA1, Q06508); Lipase 5 (TGL5, Q12043); CDP-diacylglycerol--glycerol-3-phosphate 3-phosphatidyltransferase (PGS1, P25578); Phosphatidate cytidylyltransferase, mitochondrial (TAM41, P53230); Phosphatidylglycerophosphatase GEP4, mitochondrial (GEP4, P38812); Protein UPS1, mitochondrial (UPS1, Q05776); Mitochondrial distribution and morphology protein 34 (MDM34, P53083); Phosphatidate cytidylyltransferase (CDS1, P38221); Mitochondrial distribution and morphology protein 35 (MDM35, O60200); Maintenance of mitochondrial morphology protein 1 (MMM1, P41800); Mitochondrial distribution and morphology protein 10 (MDM10, P18409); Mitochondrial distribution and morphology protein 12 (MDM12, Q92328); Cardiolipin synthase (CMP-forming) (CRD1, Q07560); lipase Cldp1 (CENPK1137D_3078, N1P9W4); transacylase Taz1p (CENPK1137D_1833, N1NWI7)

Metabolites:
(2E)-Hexadecenoyl-CoA; 1-MLCL(0:0/16:0/16:0/16:0); 1-palmitoylglycerol 3-phosphate; 2-MLCL(16:0/16:0/16:0/0:0); CDP-DG(14:1(11Z)/14:1(9Z)); CDP-DG(15:1(9Z)/23:1(11Z)); CL(14:1(11Z)/14:1(9Z)/15:1(9Z)/23:1(11Z)); Coenzyme A; Cytidine monophosphate; Cytidine triphosphate; Glycerol 3-phosphate; Glycerone phosphate; Hydrogen Ion; NADP; NADPH; PA(14:1(11Z)/14:1(9Z)); PG(16:0/16:0); PGP(16:0/16:0); Palmityl-CoA; Phosphate; Pyrophosphate; Water

Steps:
1. Hydrogen Ion + Glycerone phosphate + NADPH => NADP + Glycerol 3-phosphate
2. (2E)-Hexadecenoyl-CoA + Glycerol 3-phosphate => Coenzyme A + 1-palmitoylglycerol 3-phosphate; catalysed by Glycerol-3-phosphate O-acyltransferase (GPT2, SCT1)
3. Palmityl-CoA + 1-palmitoylglycerol 3-phosphate => Coenzyme A + PA(14:1(11Z)/14:1(9Z)); catalysed by oleoyl-CoA: lysophosphatidate acyltransferase (LOA1, ALE1, TGL4, SLC1, TGL5)
4. Transport: PA(14:1(11Z)/14:1(9Z)) [Mitochondrial Outer Membrane] => PA(14:1(11Z)/14:1(9Z)) [Inner Membrane]; transporter: Ups1/Mdm35p heterodimer (UPS1, MDM35)
5. Transport: PA(14:1(11Z)/14:1(9Z)) [Endoplasmic Reticulum] => PA(14:1(11Z)/14:1(9Z)) [Mitochondrial Outer Membrane]; transporter: ERMES COMPLEX (MMM1, MDM12, MDM10, MDM34)
6. PA(14:1(11Z)/14:1(9Z)) + Cytidine triphosphate + Hydrogen Ion => CDP-DG(14:1(11Z)/14:1(9Z)) + Pyrophosphate; catalysed by Phosphatidate cytidylyltransferase (CDS1, TAM41); EC 2.7.7.41
7. CDP-DG(14:1(11Z)/14:1(9Z)) + Glycerol 3-phosphate => Cytidine monophosphate + PGP(16:0/16:0) + Hydrogen Ion; catalysed by CDP-diacylglycerol--glycerol-3-phosphate 3-phosphatidyltransferase (PGS1); EC 2.7.8.5
8. Water + PGP(16:0/16:0) => PG(16:0/16:0) + Phosphate; catalysed by Phosphatidylglycerophosphatase GEP4, mitochondrial (GEP4); EC 3.1.3.27
9. PG(16:0/16:0) + CDP-DG(15:1(9Z)/23:1(11Z)) => Cytidine monophosphate + Hydrogen Ion + CL(14:1(11Z)/14:1(9Z)/15:1(9Z)/23:1(11Z)); catalysed by Cardiolipin synthase (CMP-forming) (CRD1); EC 2.7.8.41
10. CL(14:1(11Z)/14:1(9Z)/15:1(9Z)/23:1(11Z)) => CL(14:1(11Z)/14:1(9Z)/15:1(9Z)/23:1(11Z)) (the change is not specified)
11. CL(14:1(11Z)/14:1(9Z)/15:1(9Z)/23:1(11Z)) => 1-MLCL(0:0/16:0/16:0/16:0); catalysed by lipase Cldp1 (CENPK1137D_3078)
12. 1-MLCL(0:0/16:0/16:0/16:0) => 2-MLCL(16:0/16:0/16:0/0:0)
13. 2-MLCL(16:0/16:0/16:0/0:0) => 2-MLCL(16:0/16:0/16:0/0:0) (the change is not specified)
14. 2-MLCL(16:0/16:0/16:0/0:0) => CL(14:1(11Z)/14:1(9Z)/15:1(9Z)/23:1(11Z)); catalysed by transacylase Taz1p (CENPK1137D_1833)

References:
PMID 8196651, PMID 7961476, PMID 15210723, PMID 7476212, PMID 8789261, PMID 9169874, PMID 11544256, PMID 8196765, PMID 24374639, PMID 7608137, PMID 1332308, PMID 8972579, PMID 8203164

Pathway: Cardiolipin Biosynthesis CL(14:1(11Z)/14:1(9Z)/15:1(9Z)/23:1(11Z)) (SMP0008702, PW009560)